RA8 (SystemsBioinformatics/pub-data), a genome-scale metabolic model of Pseudomonas putida KT2440: subsystems with one or two reactions (part 1 of 7)

L-serine degradation
1. L-serine dehydratase;L-serine deaminase;L-serine ammonia-lyase (RXN-15125)
   L-serine => 2-aminoprop-2-enoate + H+ + H2O  (system)
   Genes: PP_0297 or PP_0987 or PP_2930 or PP_3144
2. 2-iminopropanoate deaminase (RXN-15127), EC 3.5.99.10
   2-iminopropanoate + H+ + H2O => ammonium + pyruvate  (system)
   Genes: PP_5303

L-ascorbate biosynthesis IV
1. gluconolactonase (RXN-8783), EC 3.1.1.17
   L-gulono-1,4-lactone + H2O => L-gulonate + H+  (system)
   Genes: PP_1170 or PP_3180

roseoflavin biosynthesis
1. riboflavin kinase (RIBOFLAVINKIN-RXN), EC 2.7.1.26
   ATP + riboflavin => ADP + FMN + H+  (system)
   Genes: PP_0602

flavin biosynthesis IV (mammalian)
1. riboflavin kinase (RIBOFLAVINKIN-RXN), EC 2.7.1.26
   ATP + riboflavin => ADP + FMN + H+  (system)
   Genes: PP_0602
2. FAD synthetase;FMN adenylyltransferase (FADSYN-RXN), EC 2.7.7.2
   ATP + FMN + H+ => FAD + diphosphate  (system)
   Genes: PP_0602

5,6-dimethylbenzimidazole biosynthesis I (aerobic)
1. riboflavin kinase (RIBOFLAVINKIN-RXN), EC 2.7.1.26
   ATP + riboflavin => ADP + FMN + H+  (system)
   Genes: PP_0602
2. 5,6-dimethylbenzimidazole synthase (RXN-8771), EC 1.13.11.79
   FMNH2 + oxygen => dialurate + 5,6-dimethylbenzimidazole + D-erythrose 4-phosphate  (system)
   Genes: PP_1674

leukotriene biosynthesis
1. LTE4 dipeptidase;LTD4 dipeptidase 2 (RXN66-337), EC 3.4.13.19
   leukotriene-D4 + H2O => leukotriene-E4 + glycine  (system)
   Genes: PP_2693

pyrimidine deoxyribonucleosides degradation
1. thymidine phosphorylase (THYM-PHOSPH-RXN), EC 2.4.2.2, 2.4.2.4
   phosphate + thymidine <=> 2-deoxy-alpha-D-ribose 1-phosphate + thymine  (system)
   Genes: PP_4248

phytol degradation
1. phytenal dehydrogenase (RXN66-479), EC 1.2.1.3
   phytenal + NAD+ + H2O => phytenate + NADH + 2 H+  (system)
   Genes: PP_5120
   Evidence: PMID 15866875

CMP-8-amino-3,8-dideoxy-D-manno-octulosonate biosynthesis
1. 3-deoxy-8-phosphooctulonate synthase;3-deoxy-D-manno-octulosonate 8-phosphate synthase (KDO-8PSYNTH-RXN), EC 2.5.1.55
   D-arabinofuranose 5-phosphate + phosphoenolpyruvate + H2O => 3-deoxy-D-manno-octulosonate 8-phosphate + phosphate  (system)
   Genes: PP_1611 or PP_1807
2. arabinose-5-phosphate isomerase;D-arabinose 5-phosphate isomerase (DARAB5PISOM-RXN), EC 5.3.1.13
   aldehydo-D-arabinose 5-phosphate <=> D-ribulose 5-phosphate  (system)
   Genes: PP_0957 or PP_1806

8-amino-7-oxononanoate biosynthesis III
1. pimeloyl-CoA synthetase;6-carboxyhexanoate-CoA ligase;6-carboxyhexanoate--CoA ligase (6-CARBOXYHEXANOATE--COA-LIGASE-RXN), EC 6.2.1.14
   ATP + CoA + pimelate => AMP + pimeloyl-CoA + diphosphate  (system)
   Genes: PP_3724
2. 8-amino-7-oxononanoate synthase (7KAPSYN-RXN), EC 2.3.1.47
   pimeloyl-CoA + L-alanine + H+ => 8-amino-7-oxononanoate + CO2 + CoA  (system)
   Genes: PP_0363

manganese oxidation II
1. Mn(II) oxidase (RXN-11646)
   4 Mn2+ + oxygen + 4 H+ => 4 Mn+3 + 2 H2O  (system)
   Genes: PP_2205 or PP_3184 or PP_3397
2. Mn(III) oxidase (RXN-11645)
   4 Mn+3 + oxygen + 6 H2O => 4 MnO2 + 12 H+  (system)
   Genes: PP_3184 or PP_3397

manganese oxidation I
1. Mn(III) oxidase (RXN-11645)
   4 Mn+3 + oxygen + 6 H2O => 4 MnO2 + 12 H+  (system)
   Genes: PP_3184 or PP_3397

shikimate degradation II
1. shikimate dehydrogenase (RXN-11174)
   NAD+ + shikimate => 3-dehydroshikimate + NADH + H+  (system)
   Genes: PP_2406
2. 3-dehydroshikimate dehydratase (DHSHIKIMATE-DEHYDRO-RXN), EC 4.2.1.118
   3-dehydroshikimate => protocatechuate + H2O  (system)
   Genes: PP_2554

2-methylpropene degradation
1. (S)-3-hydroxybutyryl-CoA dehydrogenase;hydroxybutyryl-coA dehydrogenase;(S)-3-hydroxybutanoyl-CoA dehydrogeanse (RXN-11662), EC 1.1.1.35
   NAD+ + (S)-3-hydroxybutanoyl-CoA <=> acetoacetyl-CoA + NADH + H+  (system)
   Genes: PP_3755
2. acetyl-CoA acetyltransferase;acetyl-CoA C-acetyltransferase;acetoacetyl-CoA beta-ketothiolase;acetoacetyl-CoA thiolase (ACETYL-COA-ACETYLTRANSFER-RXN), EC 2.3.1.9
   2 acetyl-CoA <=> acetoacetyl-CoA + CoA  (system)
   Genes: PP_2215 or PP_3754 or PP_4636

L-arginine degradation I (arginase pathway)
1. ornithine aminotransferase;ornithine delta-aminotransferase;ornithine-delta-aminotransferase;ornithine delta-transaminase (ORNITHINE-GLU-AMINOTRANSFERASE-RXN), EC 2.6.1.13
   2-oxoglutarate + L-ornithine <=> L-glutamate + L-glutamate-5-semialdehyde  (system)
   Genes: PP_0372 or PP_4481
2. 1-pyrroline-5-carboxylate dehydrogenase;L-glutamate gamma-semialdehyde dehydrogenase;Delta1-pyrroline-5-carboxylate dehydrogenase (RXN-14116), EC 1.2.1.88
   L-glutamate-5-semialdehyde + NAD+ + H2O => L-glutamate + NADH + 2 H+  (system)
   Genes: PP_4947

L-ornithine degradation II (Stickland reaction)
1. ornithine aminotransferase;ornithine delta-aminotransferase;ornithine-delta-aminotransferase;ornithine delta-transaminase (ORNITHINE-GLU-AMINOTRANSFERASE-RXN), EC 2.6.1.13
   2-oxoglutarate + L-ornithine <=> L-glutamate + L-glutamate-5-semialdehyde  (system)
   Genes: PP_0372 or PP_4481
2. pyrroline-5-carboxylate reductase;PCA reductase (PYRROLINECARBREDUCT-RXN), EC 1.5.1.2
   (S)-1-pyrroline-5-carboxylate + NADH-P-OR-NOP + 2 H+ => NAD(P)+ + L-proline  (system)
   Genes: PP_5095

L-arginine degradation VI (arginase 2 pathway)
1. ornithine aminotransferase;ornithine delta-aminotransferase;ornithine-delta-aminotransferase;ornithine delta-transaminase (ORNITHINE-GLU-AMINOTRANSFERASE-RXN), EC 2.6.1.13
   2-oxoglutarate + L-ornithine <=> L-glutamate + L-glutamate-5-semialdehyde  (system)
   Genes: PP_0372 or PP_4481
2. pyrroline-5-carboxylate reductase;PCA reductase (PYRROLINECARBREDUCT-RXN), EC 1.5.1.2
   (S)-1-pyrroline-5-carboxylate + NADH-P-OR-NOP + 2 H+ => NAD(P)+ + L-proline  (system)
   Genes: PP_5095

N6-L-threonylcarbamoyladenosine37-modified tRNA biosynthesis
1. threonylcarbamoyl-AMP synthase (RXN-14569), EC 2.7.7.87
   ATP + hydrogencarbonate + L-threonine <=> L-threonylcarbamoyladenylate + diphosphate + H2O  (system)
   Genes: PP_0070
   Evidence: PMID 23072323
2. N6-L-threonylcarbamoyladenine synthase (RXN-14570), EC 2.3.1.234
   L-threonylcarbamoyladenylate + 16S -rRNA adenine => AMP + N6-L-threonylcarbamoyladenine37-tRNAs  (system)
   Genes: PP_0390 or PP_1507 or PP_4898

4-nitrophenol degradation II
1. 2-hydroxy-1,4-benzoquinone reductase;hydroxybenzoquinone reductase (1.6.5.7-RXN), EC 1.6.5.7
   2-hydroxy-1,4-benzoquinone + NADH + 2 H+ => hydroxyquinol + NAD+  (system)
   Genes: PP_1644 or PP_4138

2,4,5-trichlorophenoxyacetate degradation
1. 2-hydroxy-1,4-benzoquinone reductase;hydroxybenzoquinone reductase (1.6.5.7-RXN), EC 1.6.5.7
   2-hydroxy-1,4-benzoquinone + NADH + 2 H+ => hydroxyquinol + NAD+  (system)
   Genes: PP_1644 or PP_4138

L-tryptophan degradation X (mammalian, via tryptamine)
1. indole acetaldehyde dehydrogenase (RXN-10715), EC 1.2.1.3
   indole acetaldehyde + NAD+ + H2O => indole-3-acetate + NADH + 2 H+  (system)
   Genes: PP_5120
2. tryptophan decarboxylase;L-tryptophan decarboxylase (AROMATIC-L-AMINO-ACID-DECARBOXYLASE-RXN), EC 4.1.1.28
   H+ + L-tryptophan => CO2 + tryptamine  (system)
   Genes: PP_2552

L-methionine biosynthesis III
1. methionine synthase;cob(I)alamin-dependent methionine synthase (HOMOCYSMETB12-RXN), EC 2.1.1.13
   5-METHYL-THF-GLU-N + L-homocysteine => L-methionine + H4PteGlun  (system)
   Genes: PP_2375
2. methionine synthase;cobalamin-independent methionine synthase;5-methyltetrahydropteroyltriglutamate:homocysteine S-methyltransferase;homocysteine methyltransferase;cobalamin-independent homocysteine transmethylase (HOMOCYSMET-RXN), EC 2.1.1.14
   N5-methyltetrahydropteroyl tri-L-glutamate + L-homocysteine <=> tetrahydropteroyl tri-L-glutamate + L-methionine  (system)
   Genes: PP_4637

L-methionine salvage from L-homocysteine
1. methionine synthase;cob(I)alamin-dependent methionine synthase (HOMOCYSMETB12-RXN), EC 2.1.1.13
   5-METHYL-THF-GLU-N + L-homocysteine => L-methionine + H4PteGlun  (system)
   Genes: PP_2375
2. betaine--homocysteine S-methyltransferase;glycine betaine-homocysteine methyltransferase;glycine betaine transmethylase;betaine-homocysteine S-methyltransferase (2.1.1.5-RXN), EC 2.1.1.5
   glycine betaine + L-homocysteine => N,N-dimethylglycine + L-methionine  (system)
   Genes: PP_0765 or PP_2042 or PP_2811

guanine and guanosine salvage
1. guanosine phosphorylase (RXN0-5199), EC 2.4.2.15, 2.4.2.1
   guanosine + phosphate <=> guanine + alpha-D-ribose-1-phosphate  (system)
   Genes: PP_4248

mevalonate degradation
1. hydroxymethylglutaryl-CoA lyase (HYDROXYMETHYLGLUTARYL-COA-LYASE-RXN), EC 4.1.3.4
   (S)-3-hydroxy-3-methylglutaryl-CoA => acetoacetate + acetyl-CoA  (system)
   Genes: PP_3394 or PP_3540

ketogenesis
1. hydroxymethylglutaryl-CoA lyase (HYDROXYMETHYLGLUTARYL-COA-LYASE-RXN), EC 4.1.3.4
   (S)-3-hydroxy-3-methylglutaryl-CoA => acetoacetate + acetyl-CoA  (system)
   Genes: PP_3394 or PP_3540
2. acetyl-CoA acetyltransferase;acetyl-CoA C-acetyltransferase;acetoacetyl-CoA beta-ketothiolase;acetoacetyl-CoA thiolase (ACETYL-COA-ACETYLTRANSFER-RXN), EC 2.3.1.9
   2 acetyl-CoA <=> acetoacetyl-CoA + CoA  (system)
   Genes: PP_2215 or PP_3754 or PP_4636

3-oxoadipate degradation
1. beta-ketoadipate:succinyl CoA transferase (3-OXOADIPATE-COA-TRANSFERASE-RXN), EC 2.8.3.6
   3-oxoadipate + succinyl-CoA => 3-oxoadipyl-CoA + succinate  (system)
   Genes: PP_3951 or PP_3952
2. beta-ketoadipyl-CoA thiolase;succinyl-CoA:acetyl-CoA C-succinyltransferase;beta-ketoadipyl CoA thiolase;3-oxoadipyl-CoA thiolase (RXN-3641), EC 2.3.1.174
   3-oxoadipyl-CoA + CoA => acetyl-CoA + succinyl-CoA  (system)
   Genes: PP_1377 or PP_3280

4-aminobutanoate degradation IV
1. gamma aminobutyrate transaminase;gamma-aminobutyrate transaminase (pyruvate dependent) (RXN-6902), EC 2.6.1.96
   4-aminobutanoate + pyruvate <=> L-alanine + succinate semialdehyde  (system)
   Genes: PP_2799
   Evidence: PMID 12859897, 19264755, 19470656
2. succinate semialdehyde dehydrogenase;succinate-semialdehyde dehydrogenase (NAD+);succinate semialdehyde dehydrogenase, NAD+-dependent (SUCCINATE-SEMIALDEHYDE-DEHYDROGENASE-RXN), EC 1.2.1.24
   NAD+ + succinate semialdehyde + H2O => NADH + 2 H+ + succinate  (system)
   Genes: PP_3151

GABA shunt
1. 4-aminobutyrate aminotransferase;gamma-aminobutyrate transaminase;4-aminobutyrate transaminase (GABATRANSAM-RXN), EC 2.6.1.19
   2-oxoglutarate + 4-aminobutanoate <=> L-glutamate + succinate semialdehyde  (system)
   Genes: PP_0214 or PP_4108
2. succinate semialdehyde dehydrogenase;succinate-semialdehyde dehydrogenase (NAD+);succinate semialdehyde dehydrogenase, NAD+-dependent (SUCCINATE-SEMIALDEHYDE-DEHYDROGENASE-RXN), EC 1.2.1.24
   NAD+ + succinate semialdehyde + H2O => NADH + 2 H+ + succinate  (system)
   Genes: PP_3151

4-aminobutanoate degradation I
1. 4-aminobutyrate aminotransferase;gamma-aminobutyrate transaminase;4-aminobutyrate transaminase (GABATRANSAM-RXN), EC 2.6.1.19
   2-oxoglutarate + 4-aminobutanoate <=> L-glutamate + succinate semialdehyde  (system)
   Genes: PP_0214 or PP_4108
2. succinate semialdehyde dehydrogenase;succinate-semialdehyde dehydrogenase (NAD+);succinate semialdehyde dehydrogenase, NAD+-dependent (SUCCINATE-SEMIALDEHYDE-DEHYDROGENASE-RXN), EC 1.2.1.24
   NAD+ + succinate semialdehyde + H2O => NADH + 2 H+ + succinate  (system)
   Genes: PP_3151

UDP-N-acetyl-D-glucosamine biosynthesis II
1. UDP-N-acetylglucosamine pyrophosphorylase;N-acetylglucosamine-1-phosphate uridyltransferase;N-acetylglucosamine-1-phosphate uridylyltransferase (NAG1P-URIDYLTRANS-RXN), EC 2.7.7.23
   N-acetyl-alpha-D-glucosamine 1-phosphate + H+ + UTP => diphosphate + UDP-N-acetyl-alpha-D-glucosamine  (system)
   Genes: PP_5411
2. L-glutaminemdashD-fructose-6-phosphate aminotransferase;glutamine:fructose-6-phosphate amidotransferase;D-glucosamine-6-phosphate synthase;glucosamine:fructose-6-phosphate aminotransferase;glucosamine-fructose-6-phosphate aminotransferase (L-GLN-FRUCT-6-P-AMINOTRANS-RXN), EC 2.6.1.16
   beta-D-fructofuranose 6-phosphate + L-glutamine <=> D-Glucosamine phosphate + L-glutamate  (system)
   Genes: PP_5409

fatty acid beta-oxidation V (unsaturated, odd number, di-isomerase-dependent)
1. acyl-CoA oxidase;fatty-acyl coenzyme A oxidase (RXN-12518), EC 1.3.3.6
   oxygen + a (5Z)-alkan-5-enoyl-CoA => hydrogen peroxide + a (2E,5Z)-alka-2,5-dienoyl-CoA  (system)
   Genes: PP_0158
2. delta3,5-delta2,4-dienoyl-CoA isomerase;Delta3,5-Delta2,4-dienoyl-CoA isomerase (RXN-12520)
   3-trans,5-cis-dienoyl-CoA(4-) => TETRADEHYDROACYL-COA  (system)
   Genes: PP_4030

4-nitrophenol degradation I
1. 4-benzoquinone reductase (1.6.5.6-RXN), EC 1.6.5.6
   NADPH + 1,4-benzoquinone + H+ => hydroquinone + NADP+  (system)
   Genes: PP_1644
2. 4-hydroxymuconic-semialdehyde dehydrogenase (1.2.1.61-RXN), EC 1.2.1.61
   (2Z,4E)-4-hydroxy-6-oxohexa-2,4-dienoate + NAD+ + H2O => 2-maleylacetate + NADH + 2 H+  (system)
   Genes: PP_3646

L-glutamate degradation II
1. aspartate ammonia-lyase (ASPARTASE-RXN), EC 4.3.1.1
   L-aspartate => ammonium + fumarate  (system)
   Genes: PP_5338

S-adenosyl-L-methionine cycle I
1. methionine synthase;cobalamin-independent methionine synthase;5-methyltetrahydropteroyltriglutamate:homocysteine S-methyltransferase;homocysteine methyltransferase;cobalamin-independent homocysteine transmethylase (HOMOCYSMET-RXN), EC 2.1.1.14
   N5-methyltetrahydropteroyl tri-L-glutamate + L-homocysteine <=> tetrahydropteroyl tri-L-glutamate + L-methionine  (system)
   Genes: PP_4637

L-arginine degradation XII
1. guanidinobutyrase;guanidinobutyrate amidinohydrolase (GUANIDINOBUTYRASE-RXN), EC 3.5.3.7
   4-guanidinobutanoate + H2O => 4-aminobutanoate + urea  (system)
   Genes: PP_4523

L-arginine degradation IX (arginine:pyruvate transaminase pathway)
1. guanidinobutyraldehyde dehydrogenase;4-guanidinobutyraldehyde dehydrogenase (1.2.1.54-RXN), EC 1.2.1.54
   4-guanidinobutyraldehyde + NAD+ + H2O => 4-guanidinobutanoate + NADH + 2 H+  (system)
   Genes: PP_2589 or PP_5278
2. guanidinobutyrase;guanidinobutyrate amidinohydrolase (GUANIDINOBUTYRASE-RXN), EC 3.5.3.7
   4-guanidinobutanoate + H2O => 4-aminobutanoate + urea  (system)
   Genes: PP_4523

L-arginine degradation VIII (arginine oxidase pathway)
1. guanidinobutyraldehyde dehydrogenase;4-guanidinobutyraldehyde dehydrogenase (1.2.1.54-RXN), EC 1.2.1.54
   4-guanidinobutyraldehyde + NAD+ + H2O => 4-guanidinobutanoate + NADH + 2 H+  (system)
   Genes: PP_2589 or PP_5278
2. guanidinobutyrase;guanidinobutyrate amidinohydrolase (GUANIDINOBUTYRASE-RXN), EC 3.5.3.7
   4-guanidinobutanoate + H2O => 4-aminobutanoate + urea  (system)
   Genes: PP_4523

L-arginine degradation X (arginine monooxygenase pathway)
1. guanidinobutyrase;guanidinobutyrate amidinohydrolase (GUANIDINOBUTYRASE-RXN), EC 3.5.3.7
   4-guanidinobutanoate + H2O => 4-aminobutanoate + urea  (system)
   Genes: PP_4523

trans-zeatin biosynthesis
1. trans-zeatin riboside monophosphate phosphoribohydrolase (RXN-4314)
   trans-zeatin riboside monophosphate + H2O => ribose-5-phosphate + trans-zeatin  (system)
   Genes: PP_4871
   Evidence: PMID 17287810
2. N6-(Delta2-isopentenyl)-adenosine 5'-monophosphate phosphoribohydrolase (RXN-4313)
   N6-(Delta2-isopentenyl)-adenosine 5'-monophosphate + H2O => ribose-5-phosphate + N6-dimethylallyladenine  (system)
   Genes: PP_4871
   Evidence: PMID 17287810

cis-genanyl-CoA degradation
1. 3-hydroxy-3-isohexenylglutaryl-CoA lyase (4.1.3.26-RXN), EC 4.1.3.26
   3-hydroxy-3-(4-methylpent-3-en-1-yl)glutaryl-CoA => acetate + 7-methyl-3-oxooct-6-enoyl-CoA  (system)
   Genes: PP_3540
2. acetyl CoA synthetase;acetate:CoA ligase (AMP-forming);acetyl-CoA synthetase (AMP-forming);acetyl-coA synthetase (ACETATE--COA-LIGASE-RXN), EC 6.2.1.1
   acetate + ATP + CoA => acetyl-CoA + AMP + diphosphate  (system)
   Genes: PP_2213 or PP_4487 or PP_4702

phosphatidate metabolism, as a signaling molecule
1. diacylglycerol kinase (DIACYLGLYKIN-RXN), EC 2.7.1.107
   ATP + 1,2-Diacyl-sn-glycerol => ADP + 1-acyl-2-hexadecenoyl-sn-glycero-3-phosphate + H+  (system)
   Genes: PP_1636 or PP_2973

fatty acid beta-oxidation (peroxisome, yeast)
1. acyl-CoA oxidase;acyl-coenzyme A oxidase;fatty-acyl coenzyme A oxidase;fatty acyl-CoA oxidase;acyl coA oxidase;branched chain fatty acyl-CoA oxidase (RXN-11026), EC 1.3.3.6
   oxygen + Saturated-Fatty-Acyl-CoA => hydrogen peroxide + trans-2,3-dehydroacyl-CoA  (system)
   Genes: PP_0158
2. (R)-specific enoyl-CoA hydratase;D-specific enoyl-CoA hydratase;trans-2-enoyl-CoA hydratase 2;D-3-hydroxyacyl-CoA hydro-lyase (RXN-7699), EC 4.2.1.119
   D-3-HYDROXYACYL-COA <=> trans-2,3-dehydroacyl-CoA + H2O  (system)
   Genes: PP_4552

diphenyl ethers degradation
1. diphenyl ether 2,3-dioxygenase (RXN-17339), EC 1.14.12.18
   diphenyl ether + NADPH + oxygen + H+ => (1S,2S)-3-phenoxycyclohexa-3,5-diene-1,2-diol + NADP+  (system)
   Genes: PP_3175 or PP_5314

glycerophosphodiester degradation
1. glycerophosphodiester phosphodiesterase;glycerophosphodiesterase;glycerophosphoryl diester phosphodiesterase;phosphatidylglycerol phospholipase C (GLYCPDIESTER-RXN), EC 3.1.4.46
   Glycerophosphodiesters + H2O => Alcohols + sn-glycerol 3-phosphate + H+  (system)
   Genes: PP_2152

rhizobactin 1021 biosynthesis
1. diaminobutyrate--2-oxoglutarate transaminase;L-2,4-diaminobutyrate:2-ketoglutarate 4-aminotransferase;L-2,4-diaminobutyrate aminotransferase;diaminobutyrate-2-oxoglutarate transaminase (R101-RXN), EC 2.6.1.76
   2-oxoglutarate + L-2,4-diaminobutanoate <=> L-glutamate + L-aspartate-semialdehyde  (system)
   Genes: PP_2800 or PP_4223

D-arginine degradation
1. D-arginine dehydrogenase (RXN-15849)
   an oxidized electron carrier + D-arginine => iminoarginine + A(H2)  (system)
   Genes: PP_2246

octaprenyl diphosphate biosynthesis
1. all-trans-octaprenyl-diphosphate synthase;octaprenyl diphosphate synthase (RXN-8992), EC 2.5.1.90
   5 isopentenyl diphosphate + (2E,6E)-farnesyl diphosphate => all-trans-octaprenyl diphosphate + 5 diphosphate  (system)
   Genes: PP_0687

formate assimilation into 5,10-methylenetetrahydrofolate
1. 5,10-methylenetetrahydrofolate:NADP+ oxidoreductase;methylenetetrahydrofolate dehydrogenase;NADP-dependent methylenetetrahydrofolate dehydrogenase;NADP-dependent methylene tetrahydrofolate dehydrogenase;NADP+-dependent methylenetetrahydrofolate dehydrogenase (METHYLENETHFDEHYDROG-NADP-RXN), EC 1.5.1.5
   (-)CH2H4folate + NADP+ <=> 5-10-METHENYL-THF-GLU-N + NADPH  (system)
   Genes: PP_1945 or PP_2265
2. 5,10-methenyl-tetrahydropteroyl-[gamma-Glu] 5-hydrolase (decyclizing);methenyl tetrahydrofolate cyclohydrolase;5,10-methenyltetrahydrofolate 5-hydrolase (decyclizing);methenyltetrahydrofolate cyclohydrolase (METHENYLTHFCYCLOHYDRO-RXN), EC 3.5.4.9
   5-10-METHENYL-THF-GLU-N + H2O <=> FORMYL-THF-GLU-N + H+  (system)
   Genes: PP_1945 or PP_2265

beta-alanine biosynthesis II
1. propanoate:CoA ligase (AMP-forming);propionate-CoA ligase;propionyl-CoA synthetase (PROPIONATE--COA-LIGASE-RXN), EC 6.2.1.17
   ATP + CoA + propanoate => AMP + diphosphate + propanoyl-CoA  (system)
   Genes: PP_2213 or PP_2351 or PP_4487 or PP_4702
2. 3-hydroxypropanonate dehydrogenase;3-hydroxypropionate dehydrogenase (3-HYDROXYPROPIONATE-DEHYDROGENASE-RXN), EC 1.1.1.59
   3-hydroxypropanoate + NAD+ => 3-oxopropanoate + NADH + H+  (system)
   Genes: PP_0056

echinenone and zeaxanthin biosynthesis (Synechocystis)
1. beta-carotene hydroxylase;beta-carotene 3-hydroxylase;/beta-carotene 3-hydroxylase (RXN-8025)
   all-trans-beta-carotene + NADH + oxygen + H+ => beta-cryptoxanthin + NAD+ + H2O  (system)
   Genes: PP_3246
   Evidence: PMID 8798688, 9045623, 9523693, 9555077, 10524195, 12591618, 16614859
2. beta-cryptoxanthin 3'-hydroxylase;beta-cryptoxanthin hydroxylase;beta-ring carotenoid 3-hydroxylase (RXN-8026)
   beta-cryptoxanthin + NADH + oxygen + H+ => zeaxanthin + NAD+ + H2O  (system)
   Genes: PP_3246
   Evidence: PMID 8798688, 9045623, 9523693, 9555077, 10524195, 12591618, 16614859

astaxanthin biosynthesis (bacteria, fungi, algae)
1. beta-carotene hydroxylase;beta-carotene 3-hydroxylase;/beta-carotene 3-hydroxylase (RXN-8025)
   all-trans-beta-carotene + NADH + oxygen + H+ => beta-cryptoxanthin + NAD+ + H2O  (system)
   Genes: PP_3246
   Evidence: PMID 8798688, 9045623, 9523693, 9555077, 10524195, 12591618, 16614859
2. beta-cryptoxanthin 3'-hydroxylase;beta-cryptoxanthin hydroxylase;beta-ring carotenoid 3-hydroxylase (RXN-8026)
   beta-cryptoxanthin + NADH + oxygen + H+ => zeaxanthin + NAD+ + H2O  (system)
   Genes: PP_3246
   Evidence: PMID 8798688, 9045623, 9523693, 9555077, 10524195, 12591618, 16614859

zeaxanthin biosynthesis
1. beta-carotene hydroxylase;beta-carotene 3-hydroxylase;/beta-carotene 3-hydroxylase (RXN-8025)
   all-trans-beta-carotene + NADH + oxygen + H+ => beta-cryptoxanthin + NAD+ + H2O  (system)
   Genes: PP_3246
   Evidence: PMID 8798688, 9045623, 9523693, 9555077, 10524195, 12591618, 16614859
2. beta-cryptoxanthin 3'-hydroxylase;beta-cryptoxanthin hydroxylase;beta-ring carotenoid 3-hydroxylase (RXN-8026)
   beta-cryptoxanthin + NADH + oxygen + H+ => zeaxanthin + NAD+ + H2O  (system)
   Genes: PP_3246
   Evidence: PMID 8798688, 9045623, 9523693, 9555077, 10524195, 12591618, 16614859

L-alanine biosynthesis I
1. alanine racemase (ALARACECAT-RXN), EC 5.1.1.1
   L-alanine <=> D-alanine  (system)
   Genes: PP_3722 or PP_5269

L-alanine degradation I
1. alanine racemase (ALARACECAT-RXN), EC 5.1.1.1
   L-alanine <=> D-alanine  (system)
   Genes: PP_3722 or PP_5269
2. D-alanine:quinone oxidoreductase (deaminating) (DALADEHYDROG-RXN)
   D-alanine + ETR-Quinones + H2O => ammonium + ETR-Quinols + pyruvate  (system)
   Genes: PP_4311 or PP_4434 or PP_5270

3-methylbutanol biosynthesis (engineered)
1. (2R,3S)-3-isopropylmalate hydro-lyase (2-isopropylmaleate-forming) (RXN-8991)
   (2R,3S)-3-isopropylmalate <=> 2-isopropylmaleate + H2O  (system)
   Genes: PP_1985 or PP_1986
2. (2S)-2-isopropylmalate hydro-lyase (2-isopropylmaleate-forming);3-isopropylmalate dehydratase (3-ISOPROPYLMALISOM-RXN)
   2-isopropylmaleate + H2O <=> (2S)-2-isopropylmalate  (system)
   Genes: PP_1985 or PP_1986

oxidized GTP and dGTP detoxification
1. 8-oxo-GTP-diphosphatase;8-oxo-7,8-dihydro-guanosine-triphosphate pyrophosphohydrolase (RXN-11397)
   8-oxo-GTP + H2O => 8-oxo-GMP + diphosphate + H+  (system)
   Genes: PP_1348
   Evidence: PMID 17804481
2. 8-oxo-7,8-dihydro-deoxyguanosine-triphosphate pyrophosphohydrolase;8-oxo-dGTP diphosphatase (RXN-11396), EC 3.6.1.55
   8-oxo-dGTP + H2O => 8-oxo-dGMP + diphosphate + H+  (system)
   Genes: PP_1348
   Evidence: PMID 15850400, 17804481

glucosinolate biosynthesis from phenylalanine
1. phenylacetohydroximoyl-glutathione gamma-glutamyl peptidase (RXN-11428)
   S-[(Z)-N-hydroxy(4-hydroxyphenyl)acetimidoyl]-L-glutathione + H2O => (Z)-1-(glycylcystein-S-yl)-2-phenyl-acetohydroximate + L-glutamate  (system)
   Genes: PP_1842

oleandomycin activation/inactivation
1. glucosyl-oleandomycin-exporting ATPase (TRANS-RXN-220)
   ATP + H2O => ADP + H+ + phosphate  (system)
   Genes: PP_0196 or PP_0674 or PP_2131 or PP_2936

D-galacturonate degradation III
1. L-galactonate dehydratase (RXN-11380), EC 4.2.1.146
   aldehydo-L-galactonate => 2-dehydro-3-deoxy-L-galactonate + H2O  (system)
   Genes: PP_2831
   Evidence: PMID 18768163

adenine and adenosine salvage I
1. adenosine phosphorylase (ADENPHOSPHOR-RXN), EC 2.4.2.1
   adenosine + phosphate <=> adenine + alpha-D-ribose-1-phosphate  (system)
   Genes: PP_4248
2. adenine phosphoribosyltransferase (ADENPRIBOSYLTRAN-RXN), EC 2.4.2.7
   adenine + 5-phospho-alpha-D-ribose 1-diphosphate => AMP + diphosphate  (system)
   Genes: PP_4266

adenine salvage
1. adenine phosphoribosyltransferase (ADENPRIBOSYLTRAN-RXN), EC 2.4.2.7
   adenine + 5-phospho-alpha-D-ribose 1-diphosphate => AMP + diphosphate  (system)
   Genes: PP_4266

adenine and adenosine salvage II
1. adenine phosphoribosyltransferase (ADENPRIBOSYLTRAN-RXN), EC 2.4.2.7
   adenine + 5-phospho-alpha-D-ribose 1-diphosphate => AMP + diphosphate  (system)
   Genes: PP_4266

proline to cytochrome bo oxidase electron transfer
1. proline dehydrogenase (RXN0-7008), EC 1.5.5.2
   L-proline + UQ => (S)-1-pyrroline-5-carboxylate + H+ + UQH2  (system)
   Genes: PP_4947
2. ubiquinol oxidase (H+-transporting) (RXN0-5268), EC 1.10.3.10
   oxygen + 2 UQH2 => 2 UQ + 2 H2O  (system)
   Genes: PP_0812 or PP_0813 or PP_0814 or PP_0815

poly(ribitol phosphate) wall teichoic acid biosynthesis I (B. subtilis)
1. UDP-N-acetyl glucosamine 2-epimerase;UDP-N-acetylglucosamine 2-epimerase (UDPGLCNACEPIM-RXN), EC 5.1.3.14
   UDP-N-acetyl-alpha-D-glucosamine <=> UDP-N-acetyl-alpha-D-mannosamine  (system)
   Genes: PP_1811
2. UDP-N-acetylglucosaminemdashundecaprenyl-phosphate N-acetylglucosaminephosphotransferase;undecaprenyl-phosphate N-acetylglucosaminyl 1-phosphate transferase (GLCNACPTRANS-RXN), EC 2.7.8.33
   di-trans,octa-cis-undecaprenyl phosphate + UDP-N-acetyl-alpha-D-glucosamine => N-acetyl-alpha-D-glucosaminyldiphospho-ditrans,octacis-undecaprenol + UMP  (system)
   Genes: PP_1804

poly(ribitol phosphate) wall teichoic acid biosynthesis II (S. aureus)
1. UDP-N-acetyl glucosamine 2-epimerase;UDP-N-acetylglucosamine 2-epimerase (UDPGLCNACEPIM-RXN), EC 5.1.3.14
   UDP-N-acetyl-alpha-D-glucosamine <=> UDP-N-acetyl-alpha-D-mannosamine  (system)
   Genes: PP_1811
2. UDP-N-acetylglucosaminemdashundecaprenyl-phosphate N-acetylglucosaminephosphotransferase;undecaprenyl-phosphate N-acetylglucosaminyl 1-phosphate transferase (GLCNACPTRANS-RXN), EC 2.7.8.33
   di-trans,octa-cis-undecaprenyl phosphate + UDP-N-acetyl-alpha-D-glucosamine => N-acetyl-alpha-D-glucosaminyldiphospho-ditrans,octacis-undecaprenol + UMP  (system)
   Genes: PP_1804

UDP-N-acetyl-alpha-D-mannosaminouronate biosynthesis
1. UDP-N-acetyl glucosamine 2-epimerase;UDP-N-acetylglucosamine 2-epimerase (UDPGLCNACEPIM-RXN), EC 5.1.3.14
   UDP-N-acetyl-alpha-D-glucosamine <=> UDP-N-acetyl-alpha-D-mannosamine  (system)
   Genes: PP_1811

putrescine biosynthesis II
1. arginine decarboxylase, degradative;arginine decarboxylase, biosynthetic;pyruvoyl-dependent arginine decarboxylase (ARGDECARBOX-RXN), EC 4.1.1.19
   L-arginine + H+ <=> agmatine + CO2  (system)
   Genes: PP_0567 or PP_4140
2. agmatine iminohydrolase;agmatine deaminase;agmatine deiminase (AGMATINE-DEIMINASE-RXN), EC 3.5.3.12
   agmatine + H2O => ammonium + N-carbamoylputrescine  (system)
   Genes: PP_0266

L-arginine degradation IV (arginine decarboxylase/agmatine deiminase pathway)
1. arginine decarboxylase, degradative;arginine decarboxylase, biosynthetic;pyruvoyl-dependent arginine decarboxylase (ARGDECARBOX-RXN), EC 4.1.1.19
   L-arginine + H+ <=> agmatine + CO2  (system)
   Genes: PP_0567 or PP_4140
2. agmatine iminohydrolase;agmatine deaminase;agmatine deiminase (AGMATINE-DEIMINASE-RXN), EC 3.5.3.12
   agmatine + H2O => ammonium + N-carbamoylputrescine  (system)
   Genes: PP_0266

5-(carboxymethoxy)uridine biosynthesis
1. carboxy-S-adenosyl-L-methionine synthase (RXN0-7066)
   prephenate + S-adenosyl-L-methionine => S-adenosyl-S-carboxymethyl-L-homocystein + 2-oxo-3-phenylpropanoate + H2O  (system)
   Genes: PP_1441
2. tRNA U34 carboxymethyltransferase (RXN0-7067)
   5-HYDROXYU34-TRNA + S-adenosyl-S-carboxymethyl-L-homocystein => 5-oxyacetylU34-tRNA + S-adenosyl-L-homocysteine + H+  (system)
   Genes: PP_1440

vanillin and vanillate degradation I
1. vanillin dehydrogenase (1.2.1.67-RXN), EC 1.2.1.67
   NAD+ + vanillin + H2O => NADH + 2 H+ + vanillate  (system)
   Genes: PP_3357
2. vanillate O-demethylase (RXN-2)
   H4PteGlun + vanillate => protocatechuate + 5-METHYL-THF-GLU-N  (system)
   Genes: PP_1944

pyrimidine nucleobases salvage I
1. uracil phosphoribosyltransferase (URACIL-PRIBOSYLTRANS-RXN), EC 2.4.2.9
   5-phospho-alpha-D-ribose 1-diphosphate + uracil => diphosphate + UMP  (system)
   Genes: PP_0746

adenine and adenosine salvage V
1. adenosine phosphorylase (ADENPHOSPHOR-RXN), EC 2.4.2.1
   adenosine + phosphate <=> adenine + alpha-D-ribose-1-phosphate  (system)
   Genes: PP_4248
2. adenosine deaminase (ADENODEAMIN-RXN), EC 3.5.4.4
   adenosine + H+ + H2O => ammonium + inosine  (system)
   Genes: PP_0591

noradrenaline and adrenaline degradation
1. 3-methoxy-4-hydroxyphenylglycolaldehyde dehydrogenase (RXN-10917), EC 1.2.1.3
   3-methoxy-4-hydroxyphenylglycolaldehyde + NAD+ + H2O => NADH + 2 H+ + vanillyl mandelate  (system)
   Genes: PP_5120
2. 3,4-dihydroxyphenylglycolaldehyde dehydrogenase (RXN-10912), EC 1.2.1.3
   3,4-dihydroxyphenylglycolaldehyde + NAD+ + H2O => 3,4-dihydroxymandelate + NADH + 2 H+  (system)
   Genes: PP_5120

L-cysteine biosynthesis III (from L-homocysteine)
1. 2-iminobutanoate deaminase (RXN-15123)
   2-iminobutanoate + H+ + H2O => 2-oxobutanoate + ammonium  (system)
   Genes: PP_5303
2. cystathionine gamma-lyase (RXN-14048)
   L-cystathionine => (2Z)-2-aminobut-2-enoate + L-cysteine + H+  (system)
   Genes: PP_4594

L-methionine degradation II
1. 2-iminobutanoate deaminase (RXN-15123)
   2-iminobutanoate + H+ + H2O => 2-oxobutanoate + ammonium  (system)
   Genes: PP_5303
2. methionine gamma-lyase (RXN-14301)
   L-methionine => (2Z)-2-aminobut-2-enoate + methanethiol + H+  (system)
   Genes: PP_1308

hypoglycin biosynthesis
1. 2-iminobutanoate deaminase (RXN-15123)
   2-iminobutanoate + H+ + H2O => 2-oxobutanoate + ammonium  (system)
   Genes: PP_5303
2. threonine dehydratase;threonine deaminase (RXN-15122)
   L-threonine <=> (2Z)-2-aminobut-2-enoate + H+ + H2O  (system)
   Genes: PP_3446 or PP_5149

methanogenesis from acetate
1. phosphotransacetylase;phosphate acetyltransferase (PHOSACETYLTRANS-RXN), EC 2.3.1.8
   acetyl-CoA + phosphate <=> acetyl phosphate + CoA  (system)
   Genes: PP_0774
2. acetate kinase (ACETATEKIN-RXN), EC 2.7.2.1
   acetate + ATP <=> acetyl phosphate + ADP  (system)
   Genes: PP_1457

sulfolactate degradation II
1. phosphotransacetylase;phosphate acetyltransferase (PHOSACETYLTRANS-RXN), EC 2.3.1.8
   acetyl-CoA + phosphate <=> acetyl phosphate + CoA  (system)
   Genes: PP_0774

sulfoacetaldehyde degradation I
1. phosphotransacetylase;phosphate acetyltransferase (PHOSACETYLTRANS-RXN), EC 2.3.1.8
   acetyl-CoA + phosphate <=> acetyl phosphate + CoA  (system)
   Genes: PP_0774

pyruvate fermentation to acetate IV
1. phosphotransacetylase;phosphate acetyltransferase (PHOSACETYLTRANS-RXN), EC 2.3.1.8
   acetyl-CoA + phosphate <=> acetyl phosphate + CoA  (system)
   Genes: PP_0774
2. acetate kinase (ACETATEKIN-RXN), EC 2.7.2.1
   acetate + ATP <=> acetyl phosphate + ADP  (system)
   Genes: PP_1457

acetate formation from acetyl-CoA I
1. phosphotransacetylase;phosphate acetyltransferase (PHOSACETYLTRANS-RXN), EC 2.3.1.8
   acetyl-CoA + phosphate <=> acetyl phosphate + CoA  (system)
   Genes: PP_0774
2. acetate kinase (ACETATEKIN-RXN), EC 2.7.2.1
   acetate + ATP <=> acetyl phosphate + ADP  (system)
   Genes: PP_1457

mevalonate pathway III (archaea)
1. acetyl-CoA acetyltransferase;acetyl-CoA C-acetyltransferase;acetoacetyl-CoA beta-ketothiolase;acetoacetyl-CoA thiolase (ACETYL-COA-ACETYLTRANSFER-RXN), EC 2.3.1.9
   2 acetyl-CoA <=> acetoacetyl-CoA + CoA  (system)
   Genes: PP_2215 or PP_3754 or PP_4636

mevalonate pathway I
1. acetyl-CoA acetyltransferase;acetyl-CoA C-acetyltransferase;acetoacetyl-CoA beta-ketothiolase;acetoacetyl-CoA thiolase (ACETYL-COA-ACETYLTRANSFER-RXN), EC 2.3.1.9
   2 acetyl-CoA <=> acetoacetyl-CoA + CoA  (system)
   Genes: PP_2215 or PP_3754 or PP_4636

ethylmalonyl-CoA pathway
1. acetyl-CoA acetyltransferase;acetyl-CoA C-acetyltransferase;acetoacetyl-CoA beta-ketothiolase;acetoacetyl-CoA thiolase (ACETYL-COA-ACETYLTRANSFER-RXN), EC 2.3.1.9
   2 acetyl-CoA <=> acetoacetyl-CoA + CoA  (system)
   Genes: PP_2215 or PP_3754 or PP_4636
2. crotonyl-CoA hydratase (3-HYDROXBUTYRYL-COA-DEHYDRATASE-RXN), EC 4.2.1.55
   (3R)-3-hydroxybutanoyl-CoA <=> crotonyl-CoA + H2O  (system)
   Genes: PP_3270

isoprene biosynthesis II (engineered)
1. acetyl-CoA acetyltransferase;acetyl-CoA C-acetyltransferase;acetoacetyl-CoA beta-ketothiolase;acetoacetyl-CoA thiolase (ACETYL-COA-ACETYLTRANSFER-RXN), EC 2.3.1.9
   2 acetyl-CoA <=> acetoacetyl-CoA + CoA  (system)
   Genes: PP_2215 or PP_3754 or PP_4636

isopropanol biosynthesis (engineered)
1. acetyl-CoA acetyltransferase;acetyl-CoA C-acetyltransferase;acetoacetyl-CoA beta-ketothiolase;acetoacetyl-CoA thiolase (ACETYL-COA-ACETYLTRANSFER-RXN), EC 2.3.1.9
   2 acetyl-CoA <=> acetoacetyl-CoA + CoA  (system)
   Genes: PP_2215 or PP_3754 or PP_4636

polyhydroxybutanoate biosynthesis
1. acetyl-CoA acetyltransferase;acetyl-CoA C-acetyltransferase;acetoacetyl-CoA beta-ketothiolase;acetoacetyl-CoA thiolase (ACETYL-COA-ACETYLTRANSFER-RXN), EC 2.3.1.9
   2 acetyl-CoA <=> acetoacetyl-CoA + CoA  (system)
   Genes: PP_2215 or PP_3754 or PP_4636

pyruvate fermentation to acetone
1. acetyl-CoA acetyltransferase;acetyl-CoA C-acetyltransferase;acetoacetyl-CoA beta-ketothiolase;acetoacetyl-CoA thiolase (ACETYL-COA-ACETYLTRANSFER-RXN), EC 2.3.1.9
   2 acetyl-CoA <=> acetoacetyl-CoA + CoA  (system)
   Genes: PP_2215 or PP_3754 or PP_4636